One subsystem of GEM-MIT1002_RAST_SEED_model (C-CoMP-STC/GEM-mit1002), a genome-scale metabolic model of Alteromonas macleodii: 22 reactions and 18 genes.
The model file names no subsystems; reactions are grouped by the subsystem or pathway that their identifiers have in BiGG, VMH, KEGG or MetaCyc, so a group may be only a fragment of its pathway.

- NAD + 2-methyl-3-hydroxy-butyryl-CoA <=> NADH + H+ + 2-Methylacetoacetyl-CoA in the cytosol_0. (2S,3S)-3-hydroxy-2-methylbutanoyl-CoA:NAD+ oxidoreductase (EC 1.1.1.178, 1.1.1.35), encoded by MIT1002_01862.
- Acetyl-CoA + Propionyl-CoA <=> CoA + 2-Methylacetoacetyl-CoA in the cytosol_0. acetyl CoA propanoyl CoA 2 C acetyltransferase (EC 2.3.1.16, 2.3.1.9), encoded by MIT1002_00574 or MIT1002_01286 or MIT1002_01671 or MIT1002_01751.
- Dihydrolipoamide + Isobutyryl-CoA <=> CoA + S-(2-Methylpropionyl)-dihydrolipoamide in the cytosol_0. 2 methylpropanoyl CoA enzyme N6 dihydrolipoyllysine S 2 methylpropanoyltransferase (EC 2.3.1.168), encoded by MIT1002_02014.
- Lipoamide + 2-Methyl-1-hydroxypropyl-TPP <=> TPP + S-(2-Methylpropionyl)-dihydrolipoamide in the cytosol_0. rxn07431 (EC 1.2.4.4), encoded by MIT1002_02012 or MIT1002_02013.
- TPP + H+ + 3MOP => CO2 + 2-Methyl-1-hydroxybutyl-TPP in the cytosol_0. rxn07434 (EC 1.2.4.4), encoded by MIT1002_02012 or MIT1002_02013.
- Lipoamide + 2-Methyl-1-hydroxybutyl-TPP <=> TPP + S-(2-Methylbutanoyl)-dihydrolipoamide-E in the cytosol_0. rxn07435 (EC 1.2.4.4), encoded by MIT1002_02012 or MIT1002_02013.
- Lipoamide + 3-Methyl-1-hydroxybutyl-TPP <=> TPP + S-(3-Methylbutanoyl)-dihydrolipoamide-E in the cytosol_0. rxn07433 (EC 1.2.4.4), encoded by MIT1002_02013 or MIT1002_02012.
- TPP + H+ + 3-Methyl-2-oxobutanoate => CO2 + 2-Methyl-1-hydroxypropyl-TPP in the cytosol_0. rxn07430 (EC 1.2.4.4), encoded by MIT1002_02013 or MIT1002_02012.
- TPP + H+ + 4MOP => CO2 + 3-Methyl-1-hydroxybutyl-TPP in the cytosol_0. rxn07432 (EC 1.2.4.4), encoded by MIT1002_02013 or MIT1002_02012.
- Dihydrolipoamide + Isovaleryl-CoA <=> CoA + S-(3-Methylbutanoyl)-dihydrolipoamide-E in the cytosol_0. 3 methylbutanoyl CoA enzyme N6 dihydrolipoyllysine S 3 methylbutanoyltransferase (EC 2.3.1.168), encoded by MIT1002_02014.
- Dihydrolipoamide + 2-Methylbutyryl-CoA <=> CoA + S-(2-Methylbutanoyl)-dihydrolipoamide-E in the cytosol_0. S 2 methylbutanoyl CoA enzyme N6 dihydrolipoyllysine S 2 methylbutanoyltransferase (EC 2.3.1.168), encoded by MIT1002_02014.
- HMG-CoA <=> H2O + 3-Methylglutaconyl-CoA in the cytosol_0. S 3 Hydroxy 3 methylglutaryl CoA hydro lyase trans 3 methylglutaconyl CoA forming (EC 4.2.1.18), encoded by MIT1002_01667.
- 2-Oxoglutarate + L-Isoleucine <=> L-Glutamate + 3MOP in the cytosol_0. L-Isoleucine:2-oxoglutarate aminotransferase (EC 2.6.1.42), encoded by MIT1002_00377.
- 2-Oxoglutarate + L-Valine <=> L-Glutamate + 3-Methyl-2-oxobutanoate in the cytosol_0. L-Valine:2-oxoglutarate aminotransferase (EC 2.6.1.42, 2.6.1.6), encoded by MIT1002_00377.
- 2-Oxoglutarate + L-Leucine <=> L-Glutamate + 4MOP in the cytosol_0. L-Leucine:2-oxoglutarate aminotransferase (EC 2.6.1.42, 2.6.1.6, 2.6.1.67), encoded by MIT1002_00377.
- H2O + NAD + L-Leucine <=> NADH + NH3 + H+ + 4MOP in the cytosol_0. L-leucine:NAD+ oxidoreductase(deaminating) (EC 1.4.1.9), encoded by MIT1002_01151.
- H2O + NAD + L-Valine <=> NADH + NH3 + H+ + 3-Methyl-2-oxobutanoate in the cytosol_0. L-Valine:NAD+ oxidoreductase(deaminating) (EC 1.4.1.-, 1.4.1.23, 1.4.1.9), encoded by MIT1002_01151.
- H2O + Methacrylyl-CoA <=> (S)-3-Hydroxyisobutyryl-CoA in the cytosol_0. (S)-3-Hydroxyisobutyryl-CoA hydro-lyase (EC 4.2.1.17), encoded by MIT1002_02260 or MIT1002_02567 or MIT1002_01313.
- H2O + (S)-3-Hydroxyisobutyryl-CoA => CoA + H+ + 3-Hydroxyisobutyrate in the cytosol_0. (S)-3-Hydroxyisobutyryl-CoA hydrolase (EC 3.1.2.4), encoded by MIT1002_01979.
- 2-methyl-3-hydroxy-butyryl-CoA <=> H2O + Tiglyl-CoA in the cytosol_0. (2S,3S)-3-Hydroxy-2-methylbutanoyl-CoA hydro-liase (EC 4.2.1.17), encoded by MIT1002_01313 or MIT1002_02567 or MIT1002_02260.
- FADH2 + Dimethylacryloyl-CoA => FAD + H+ + Isovaleryl-CoA in the cytosol_0. 3-Methylbutanoyl-CoA:(acceptor) 2,3-oxidoreductase (EC 1.3.8.4, 1.3.99.10, 1.3.99.3), encoded by MIT1002_01669.
- ATP + H2CO3 + Dimethylacryloyl-CoA => ADP + Phosphate + H+ + 3-Methylglutaconyl-CoA in the cytosol_0. 3-Methylcrotonoyl-CoA:carbon-dioxide ligase (ADP-forming) (EC 6.4.1.4), encoded by MIT1002_01668 or MIT1002_01666.

Subsystem: Valine, leucine and isoleucine degradation